Starch and sucrose metabolism in Acidaminococcus fermentans DSM 20731
Subsystem of . (ModelSEED/MicrobiomeNotebooks), a genome-scale metabolic model of Acidaminococcus fermentans DSM 20731. It holds 4 reactions and 3 genes.
The model file names no subsystems; reactions are grouped by the subsystem or pathway that their identifiers have in BiGG, VMH, KEGG or MetaCyc, so a group may be only a fragment of its pathway.

1. ATP:alpha-D-glucose-1-phosphate adenylyltransferase, EC 2.7.7.27
   ATP + Glucose-1-phosphate => PPi + ADPglucose  (cytosol)
   Genes: KEEIED_02125 or KEEIED_02130

2. Amylomaltase (maltotriose), EC 2.4.1.25, 2.4.1.8, 3.2.1.20
   Maltose + Amylotriose <=> D-Glucose + Maltotetraose  (cytosol)
   Genes: KEEIED_02150

3. Amylomaltase (maltotetraose), EC 2.4.1.25, 2.4.1.8, 3.2.1.20
   Maltose + Maltotetraose <=> D-Glucose + Maltopentaose  (cytosol)
   Genes: KEEIED_02150

4. Amylomaltase (maltopentaose), EC 2.4.1.25, 2.4.1.8, 3.2.1.20
   Maltose + Maltopentaose <=> D-Glucose + Maltohexaose  (cytosol)
   Genes: KEEIED_02150